One subsystem of GCF_001422545 (apachecolab/GEM-Generation-Pipeline), a genome-scale metabolic model of an organism or community that the file does not name: 43 reactions and 16 genes.
The model file names no subsystems; reactions are grouped by the subsystem or pathway that their identifiers have in BiGG, VMH, KEGG or MetaCyc, so a group may be only a fragment of its pathway.

1. Acetyl-CoA acyltransferase (hexadecanoyl-CoA), (r)
   3-Oxooctadecanoyl-CoA + CoA <=> Acetyl-CoA + Palmitoyl-CoA (n-C16:0CoA)  (cytosol)
   Genes: WP_056849369.1

2. Acetyl-CoA C-acetyltransferase, EC 2.3.1.9
   2 Acetyl-CoA <=> Acetoacetyl-CoA + CoA  (cytosol)
   Genes: WP_056848434.1 or WP_056849369.1

3. 3-hydroxyacyl-CoA dehydrogenase (acetoacetyl-CoA), EC 1.1.1.35
   Acetoacetyl-CoA + H+ + NADH <=> (S)-3-Hydroxybutanoyl-CoA + NAD+  (cytosol)
   Genes: WP_200926319.1

4. 3-hydroxyacyl-CoA dehydratase (3-hydroxybutanoyl-CoA), EC 4.2.1.150, 4.2.1.17, 4.2.1.55
   (S)-3-Hydroxybutanoyl-CoA <=> Crotonoyl-CoA + H2O  (cytosol)
   Genes: WP_056848229.1

5. Acyl-CoA dehydrogenase (butanoyl-CoA)
   Crotonoyl-CoA + FADH2 => Butanoyl-CoA + FAD  (cytosol)
   Genes: WP_056848788.1 or WP_056851129.1

6. Acetyl-CoA C-acyltransferase (butanoyl-CoA) (r), EC 2.3.1.16, 2.3.1.9
   Acetyl-CoA + Butanoyl-CoA <=> 3-Oxohexanoyl-CoA + CoA  (cytosol)
   Genes: WP_056848434.1 or WP_056849369.1

7. 3-ketoacyl-CoA thiolase
   3-Oxohexanoyl-CoA + CoA => Acetyl-CoA + Butanoyl-CoA  (cytosol)

8. Acetyl-CoA C-acyltransferase (hexanoyl-CoA) (r), EC 2.3.1.9
   Acetyl-CoA + Hexanoyl-CoA (n-C6:0CoA) <=> 3-Oxooctanoyl-CoA + CoA  (cytosol)
   Genes: WP_056848434.1 or WP_056849369.1

9. 3-hydroxyacyl-CoA dehydrogenase (3-oxooctanoyl-CoA), EC 1.1.1.211, 1.1.1.35
   3-Oxooctanoyl-CoA + H+ + NADH <=> (S)-3-Hydroxyoctanoyl-CoA + NAD+  (cytosol)
   Genes: WP_056848432.1 or WP_200926319.1

10. 3-hydroxyacyl-CoA dehydratase (3-hydroxyoctanoyl-CoA), EC 4.2.1.17, 4.2.1.74
   (S)-3-Hydroxyoctanoyl-CoA <=> H2O + Trans-Oct-2-enoyl-CoA  (cytosol)
   Genes: WP_056848229.1

11. Acyl-CoA dehydrogenase (octanoyl-CoA), EC 1.3.3.6, 1.3.8.7, 1.3.8.8, 1.3.99.-, 1.3.99.3
   FAD + Octanoyl-CoA (n-C8:0CoA) <=> FADH2 + Trans-Oct-2-enoyl-CoA  (cytosol)
   Genes: WP_056851129.1

12. Acetyl-CoA C-acyltransferase (octanoyl-CoA) (r), EC 2.3.1.16, 2.3.1.9
   Acetyl-CoA + Octanoyl-CoA (n-C8:0CoA) <=> 3-Oxodecanoyl-CoA + CoA  (cytosol)
   Genes: WP_056848434.1 or WP_056849369.1

13. 3-hydroxyacyl-CoA dehydrogenase (3-oxodecanoyl-CoA), EC 1.1.1.211, 1.1.1.35
   3-Oxodecanoyl-CoA + H+ + NADH <=> (S)-3-Hydroxydecanoyl-CoA + NAD+  (cytosol)
   Genes: WP_056848432.1 or WP_200926319.1

14. 3-hydroxyacyl-CoA dehydratase (3-hydroxydecanoyl-CoA), EC 4.2.1.17, 4.2.1.74
   (S)-3-Hydroxydecanoyl-CoA <=> Trans-Dec-2-enoyl-CoA + H2O  (cytosol)
   Genes: WP_056848229.1

15. Acyl-CoA dehydrogenase (decanoyl-CoA), EC 1.3.99.3
   Decanoyl-CoA (n-C10:0CoA) + FAD <=> Trans-Dec-2-enoyl-CoA + FADH2  (cytosol)
   Genes: WP_056851129.1

16. Acetyl-CoA C-acyltransferase (decanoyl-CoA) (r), EC 2.3.1.9
   Acetyl-CoA + Decanoyl-CoA (n-C10:0CoA) <=> 3-Oxododecanoyl-CoA + CoA  (cytosol)
   Genes: WP_056848434.1 or WP_056849369.1

17. 3-hydroxyacyl-CoA dehydrogenase (3-oxododecanoyl-CoA), EC 1.1.1.211, 1.1.1.35
   3-Oxododecanoyl-CoA + H+ + NADH <=> (S)-3-Hydroxydodecanoyl-CoA + NAD+  (cytosol)
   Genes: WP_056848432.1 or WP_200926319.1

18. 3-hydroxyacyl-CoA dehydratase (3-hydroxydodecanoyl-CoA), EC 4.2.1.17, 4.2.1.74
   (S)-3-Hydroxydodecanoyl-CoA <=> Trans-Dodec-2-enoyl-CoA + H2O  (cytosol)
   Genes: WP_056848229.1

19. Acyl-CoA dehydrogenase (dodecanoyl-CoA), EC 1.3.3.6, 1.3.8.7, 1.3.8.8, 1.3.99.-, 1.3.99.3
   Dodecanoyl-CoA (n-C12:0CoA) + FAD <=> Trans-Dodec-2-enoyl-CoA + FADH2  (cytosol)
   Genes: WP_056851129.1

20. Acetyl-CoA C-acyltransferase (dodecanoyl-CoA) (r), EC 2.3.1.16, 2.3.1.9
   Acetyl-CoA + Dodecanoyl-CoA (n-C12:0CoA) <=> 3-Oxotetradecanoyl-CoA + CoA  (cytosol)
   Genes: WP_056849369.1

21. 3-hydroxyacyl-CoA dehydrogenase (3-oxotetradecanoyl-CoA), EC 1.1.1.211, 1.1.1.35
   3-Oxotetradecanoyl-CoA + H+ + NADH <=> (S)-3-Hydroxytetradecanoyl-CoA + NAD+  (cytosol)
   Genes: WP_056848432.1 or WP_200926319.1

22. 3-hydroxyacyl-CoA dehydratase (3-hydroxytetradecanoyl-CoA), EC 4.2.1.17, 4.2.1.74
   (S)-3-Hydroxytetradecanoyl-CoA <=> H2O + Trans-Tetradec-2-enoyl-CoA  (cytosol)
   Genes: WP_056848229.1

23. Acyl-CoA dehydrogenase (tetradecanoyl-CoA), EC 1.3.3.6, 1.3.8.7, 1.3.8.8, 1.3.8.9, 1.3.99.-, 1.3.99.3
   FAD + Tetradecanoyl-CoA (n-C14:0CoA) <=> FADH2 + Trans-Tetradec-2-enoyl-CoA  (cytosol)
   Genes: WP_056851129.1

24. 3-cis-2-trans-enoyl-CoA isomerase, EC 5.3.3.8
   Tetradecenoyl-CoA (n-C14:1CoA) <=> Trans-Tetradec-2-enoyl-CoA  (cytosol)
   Genes: WP_056848229.1

25. Acetyl-CoA C-acyltransferase (tetradecanoyl-CoA) (r), EC 2.3.1.155, 2.3.1.16, 2.3.1.9
   Acetyl-CoA + Tetradecanoyl-CoA (n-C14:0CoA) <=> 3-Oxohexadecanoyl-CoA + CoA  (cytosol)
   Genes: WP_056848434.1 or WP_056849369.1

26. 3-hydroxyacyl-CoA dehydrogenase (3-oxohexadecanoyl-CoA), EC 1.1.1.211, 1.1.1.35
   3-Oxohexadecanoyl-CoA + H+ + NADH <=> (S)-3-Hydroxyhexadecanoyl-CoA + NAD+  (cytosol)
   Genes: WP_056848432.1 or WP_200926319.1

27. 3-hydroxyacyl-CoA dehydratase (3-hydroxyhexadecanoyl-CoA), EC 4.2.1.17, 4.2.1.74
   (S)-3-Hydroxyhexadecanoyl-CoA <=> H2O + Trans-Hexadec-2-enoyl-CoA  (cytosol)
   Genes: WP_056848229.1

28. Acyl-CoA dehydrogenase (hexadecanoyl-CoA), EC 1.3.3.6, 1.3.8.7, 1.3.8.8, 1.3.8.9, 1.3.99.-, 1.3.99.3
   FAD + Palmitoyl-CoA (n-C16:0CoA) <=> FADH2 + Trans-Hexadec-2-enoyl-CoA  (cytosol)
   Genes: WP_056851129.1

29. 3-cis-2-trans-enoyl-CoA isomerase, EC 5.3.3.8
   Hexadecenoyl-CoA (n-C16:1CoA) <=> Trans-Hexadec-2-enoyl-CoA  (cytosol)
   Genes: WP_056848229.1

30. Acetyl-CoA carboxylase, EC 6.4.1.2
   Acetyl-CoA + ATP + Bicarbonate => ADP + H+ + Malonyl CoA + Phosphate  (cytosol)
   Genes: WP_056848568.1 or WP_056851287.1 or WP_056851729.1 or WP_082455145.1 or (WP_056851059.1 and WP_056851287.1) or (WP_056851287.1 and WP_082455145.1) or (WP_056851059.1 and WP_056851060.1 and WP_082455145.1) or (WP_056851059.1 and WP_056851287.1 and WP_082455145.1) or (WP_056850565.1 and WP_056851059.1 and WP_056851060.1 and WP_082455145.1)

31. Malonyl-CoA-ACP transacylase, EC 2.3.1.-, 2.3.1.0, 2.3.1.39, 2.3.1.85, 2.3.1.86
   Acyl carrier protein + Malonyl CoA <=> CoA + Malonyl-[acyl-carrier protein]  (cytosol)
   Genes: WP_008508386.1

32. Acetyl-CoA:oxalate CoA-transferase
   Acetyl-CoA + Oxalate <=> Acetate + Oxalyl-CoA  (cytosol)
   Genes: WP_056849163.1

33. Acetyl-CoA C-acyltransferase (3-oxovaleryl-CoA)
   Acetyl-CoA + Propanoyl-CoA <=> 3-Ocopentanoyl-CoA + CoA  (cytosol)
   Genes: WP_056849369.1

34. 3-hydroxyacyl-CoA dehydrogenase (3-hydroxyacyl-CoA dehydrogenase (3-oxovaleryl-CoA))
   3-Ocopentanoyl-CoA + H+ + NADH <=> 3-Hydroxypentoyl-CoA + NAD+  (cytosol)
   Genes: WP_200926319.1

35. 3-hydroxyacyl-CoA dehydratase (3-hydroxypentanoyl-CoA)
   3-Hydroxypentoyl-CoA <=> H2O + Pent-2-enoyl-CoA  (cytosol)
   Genes: WP_056848229.1

36. Acyl-CoA dehydrogenase (butanoyl-CoA), EC 1.3.3.6, 1.3.8.1, 1.3.8.7, 1.3.99.-, 1.3.99.3
   Butanoyl-CoA + FAD => Crotonoyl-CoA + FADH2  (cytosol)
   Genes: WP_056851129.1

37. 3-hydroxyacyl-CoA dehydrogenase (3-oxohexanoyl-CoA), EC 1.1.1.211, 1.1.1.35
   3-Oxohexanoyl-CoA + H+ + NADH <=> (S)-3-Hydroxyhexanoyl-CoA + NAD+  (cytosol)
   Genes: WP_056848432.1 or WP_200926319.1

38. 3-hydroxyacyl-CoA dehydratase (3-hydroxyhexanoyl-CoA), EC 4.2.1.17, 4.2.1.74
   (S)-3-Hydroxyhexanoyl-CoA <=> H2O + Trans-Hex-2-enoyl-CoA  (cytosol)
   Genes: WP_056848229.1

39. Acyl-CoA dehydrogenase (hexanoyl-CoA), EC 1.3.99.3
   FAD + Hexanoyl-CoA (n-C6:0CoA) <=> FADH2 + Trans-Hex-2-enoyl-CoA  (cytosol)
   Genes: WP_056851129.1

40. Acyl-CoA dehydrogenase (octadecanoyl-CoA)
   FAD + Stearoyl-CoA (n-C18:0CoA) <=> FADH2 + Trans-Octadec-2-enoyl-CoA  (cytosol)
   Genes: WP_056851129.1

41. 3-cis-2-trans-enoyl-CoA isomerase, EC 5.3.3.8
   Octadecenoyl-CoA (n-C18:1CoA) <=> Trans-Octadec-2-enoyl-CoA  (cytosol)
   Genes: WP_056848229.1

42. 3-hydroxyacyl-CoA dehydratase (3-hydroxyoctadecanoyl-CoA), EC 4.2.1.134, 4.2.1.17
   (S)-3-Hydroxyoctadecanoyl-CoA <=> H2O + Trans-Octadec-2-enoyl-CoA  (cytosol)
   Genes: WP_056848229.1

43. 3-hydroxyacyl-CoA dehydrogenase (3-oxooctadecanoyl-CoA), peroxisomal, EC 1.1.1.35
   3-Oxooctadecanoyl-CoA + H+ + NADH <=> (S)-3-Hydroxyoctadecanoyl-CoA + NAD+  (cytosol)
   Genes: WP_200926319.1

Subsystem: Membrane Lipid Metabolism